One subsystem of Generated by homology with MetaCyc database (JunGeng/Microbiota-D3), a genome-scale metabolic model of Alistipes shahii WAL 8301: 4 reactions and 5 genes.

1. 2-keto-3-deoxygluconate kinase;2-dehydro-3-deoxygluconokinase;2-keto-3-deoxy-gluconate kinase;2-dehydro-3-deoxy-D-gluconate kinase;2-dehydro-3-deoxygluconate kinase, EC 2.7.1.178, 2.7.1.45
   2-dehydro-3-deoxy-D-gluconate + ATP => 2-dehydro-3-deoxy-D-gluconate 6-phosphate + ADP + H+  (system)
   Genes: NQ492_RS13770 [WP_015545917.1] or NQ492_RS13785 [WP_022062280.1]
   Rhea 14798; KEGG R01541

2. 2-dehydro-3-deoxy-D-gluconate-6-phosphate aldolase;2-keto-3-deoxygluconate 6-phosphate aldolase;2-dehydro-3-deoxy-phosphogluconate aldolase;2-dehydro-3-deoxy-D-gluconate-6-phosphate D-glyceraldehyde-3-phosphate-lyase (pyruvate-forming), EC 4.1.2.55, 4.1.2.14
   2-dehydro-3-deoxy-D-gluconate 6-phosphate => D-glyceraldehyde 3-phosphate + pyruvate  (system)
   Genes: WP_044053932.1
   Rhea 17090; KEGG R05605

3. 5-dehydro-4-deoxy-D-glucuronate isomerase;4-deoxy-L-threo-5-hexosulose-uronate ketol-isomerase, EC 5.3.1.17
   5-dehydro-4-deoxy-D-glucuronate <=> 3-deoxy-D-glycero-2,5-hexodiulosonate  (system)
   Genes: kduI [WP_015545771.1]
   Rhea 23899; KEGG R04383

4. 2,5-didehydro-3-deoxy-L-galactonate 5-reductase;2-dehydro-3-deoxy-D-gluconate 5-dehydrogenase;2-keto-3-deoxy-D-gluconate dehydrogenase, EC 1.1.1.127
   2-dehydro-3-deoxy-D-gluconate + NAD+ <=> 3-deoxy-D-glycero-2,5-hexodiulosonate + NADH + H+  (system)
   Genes: NQ492_RS12890 [WP_015545770.1]
   Rhea 24235; KEGG R01542

Genes: WP_044053932.1, NQ492_RS13770, NQ492_RS13785, kduI, NQ492_RS12890

Subsystem: 4-deoxy-L-threo-hex-4-enopyranuronate degradation